Alternate Carbon Metabolism in an organism or community that the file does not name
Subsystem of lane122s000601_bin.9.p (franciscozorrilla/soil_auxo), a genome-scale metabolic model of an organism or community that the file does not name. It holds 18 reactions and 10 genes.
The model file names no subsystems; reactions are grouped by the subsystem or pathway that their identifiers have in BiGG, VMH, KEGG or MetaCyc, so a group may be only a fragment of its pathway.

- Butanal + H2O + NAD+ => Butyrate (n-C4:0) + 2 H+ + NADH in the cytosol. Aldehyde dehydrogenase (butanal, NAD), no gene assigned. MetaNetX MNXR95755.
- Acetyl-CoA + Butyrate (n-C4:0) => Acetate + Butanoyl-CoA in the cytosol. Acetyl-CoA:butyrate-CoA transferase (EC 2.8.3.8), no gene assigned. MetaNetX MNXR96217.
- Glycerol 3-phosphate + NADP+ <=> Dihydroxyacetone phosphate + H+ + NADPH in the cytosol. Glycerol-3-phosphate dehydrogenase (NADP) (EC 1.1.1.94), no gene assigned. Rhea 11096, 11097; KEGG R00844; MetaNetX MNXR99877.
- D-Glucosamine 6-phosphate + H2O => D-Fructose 6-phosphate + Ammonium in the cytosol. Glucosamine-6-phosphate deaminase (EC 3.5.99.6), no gene assigned. KEGG R00765; MetaNetX MNXR99905.
- D-Mannose 6-phosphate <=> D-Fructose 6-phosphate in the cytosol. Mannose-6-phosphate isomerase (EC 5.3.1.8), encoded by NODE_18_length_6451_cov_1_926577_2 or NODE_87_length_3586_cov_1_949558_1. KEGG R01819; MetaNetX MNXR101382.
- Galactitol 1-phosphate + NAD+ <=> H+ + NADH + D-Tagatose 6-phosphate in the cytosol. Galactitol-1-phosphate dehydrogenase (EC 1.1.1.251), encoded by NODE_339_length_1712_cov_1_588379_2. KEGG R05571; MetaNetX MNXR100275.
- H+ + Hydroxypyruvate + NADH => (R)-Glycerate + NAD+ in the cytosol. Hydroxypyruvate reductase (NADH) (EC 1.1.1.26, 1.1.1.29, 1.1.1.81), encoded by NODE_351_length_1692_cov_1_534365_5 or NODE_93_length_3472_cov_1_649779_1. Rhea 17905, 17906; KEGG R01388; MetaNetX MNXR100325.
- H+ + Hydroxypyruvate + NADPH => (R)-Glycerate + NADP+ in the cytosol. Hydroxypyruvate reductase (NADPH) (EC 1.1.1.79, 1.1.1.81), encoded by NODE_351_length_1692_cov_1_534365_5. Rhea 18657, 18658; KEGG R01392; MetaNetX MNXR100336.
- Succinyl-CoA => (R)-Methylmalonyl-CoA in the cytosol. Methylmalonyl-CoA mutase (EC 5.4.99.2), encoded by NODE_254_length_2099_cov_1_300692_3 and NODE_360_length_1643_cov_0_948276_2. Rhea 22888, 22889; KEGG R00833; MetaNetX MNXR101661.
- (R)-Methylmalonyl-CoA <=> (S)-Methylmalonyl-CoA in the cytosol. Methylmalonyl-CoA epimerase (EC 5.1.99.1), encoded by NODE_254_length_2099_cov_1_300692_1. Rhea 20553, 20554; KEGG R02765; MetaNetX MNXR101657.
- H+ + (S)-Methylmalonyl-CoA => CO2 + Propanoyl-CoA in the cytosol. Methylmalonyl-CoA decarboxylase (EC 4.1.1.41, 4.1.1.9), no gene assigned. Rhea 21396, 21397; KEGG R00923; MetaNetX MNXR101656.
- Phosphate + Propanoyl-CoA => CoA + Propanoyl phosphate in the cytosol. Phosphate acetyltransferase (EC 2.3.1.222, 2.3.1.8), no gene assigned. Rhea 28046, 28047; KEGG R00921; MetaNetX MNXR102416.
- 6 H2O + Myo-Inositol hexakisphosphate => Myo-Inositol + 6 Phosphate in the periplasm. Phytase (periplasm), no gene assigned. MetaNetX MNXR102659.
- D-Mannose 1-phosphate <=> D-Mannose 6-phosphate in the cytosol. Phosphomannomutase (EC 5.4.2.8), encoded by NODE_292_length_1915_cov_1_291077_1. Rhea 11140, 11141; KEGG R01818; MetaNetX MNXR101729.
- Alpha-D-Ribose 1-phosphate <=> Alpha-D-Ribose 5-phosphate in the cytosol. Phosphopentomutase (EC 5.4.2.2, 5.4.2.7), no gene assigned. MetaNetX MNXR103115.
- FAD + Pentanoyl-CoA <=> FADH2 + Pent-2-enoyl-CoA in the cytosol. Acyl-CoA dehydrogenase (pentanoyl-CoA), encoded by NODE_138_length_2971_cov_1_196268_1. Rhea 43456, 43457; MetaNetX MNXR105196.
- D-Xylose <=> D-Xylulose in the cytosol. Xylose isomerase (EC 5.3.1.5), no gene assigned. Rhea 22816, 22817; KEGG R01432; MetaNetX MNXR105253.
- ATP + D-Xylulose => ADP + H+ + D-Xylulose 5-phosphate in the cytosol. Xylulokinase (EC 2.7.1.17), no gene assigned. Rhea 10964, 10965; KEGG R01639; MetaNetX MNXR105255.